A KEGG organism pathway
Organism: Streptomyces gilvosporeus (Prokaryotes > Bacteria > Actinomycetota > Streptomyces) (part 2 of 2)
Derived from the reference map by orthology, which does not show that the pathway is active here.

Further reactions:
* Hydroxymethylbilane <=> Uroporphyrinogen III. Hydroxymethylbilane <=> Uroporphyrinogen III + H2O (R03165, EC 4.2.1.75). Catalysed by uroporphyrinogen-III synthase: B1H19_16370; uroporphyrinogen III methyltransferase / synthase: B1H19_19670.
* Uroporphyrinogen III <=> Precorrin 2. 2 S-Adenosyl-L-methionine + Uroporphyrinogen III <=> 2 S-Adenosyl-L-homocysteine + Precorrin 2 (R03194, EC 2.1.1.107). Catalysed by uroporphyrin-III C-methyltransferase / precorrin-2 dehydrogenase / sirohydrochlorin ferrochelatase: B1H19_09745; uroporphyrinogen III methyltransferase / synthase: B1H19_19670.
* Precorrin 2 <=> Sirohydrochlorin. Precorrin 2 + NAD+ <=> Sirohydrochlorin + NADH + H+ (R03947, EC 1.3.1.76). Catalysed by uroporphyrin-III C-methyltransferase / precorrin-2 dehydrogenase / sirohydrochlorin ferrochelatase: B1H19_09745.
* 3-Phospho-D-glycerate <=> 3-Phosphonooxypyruvate. 3-Phospho-D-glycerate + NAD+ <=> 3-Phosphonooxypyruvate + NADH + H+ (R01513, EC 1.1.1.95). Catalysed by D-3-phosphoglycerate dehydrogenase / 2-oxoglutarate reductase: B1H19_28220, B1H19_34975.
* D-Fructose 6-phosphate <=> D-Erythrose 4-phosphate. D-Fructose 6-phosphate + Orthophosphate <=> Acetyl phosphate + D-Erythrose 4-phosphate + H2O (R00761, EC 4.1.2.22). Catalysed by xylulose-5-phosphate/fructose-6-phosphate phosphoketolase: B1H19_08115.
* D-Fructose 6-phosphate <=> D-Fructose 1,6-bisphosphate. Diphosphate + D-Fructose 6-phosphate <=> Orthophosphate + D-Fructose 1,6-bisphosphate (R00764, EC 2.7.1.90). Catalysed by ATP-dependent phosphofructokinase / diphosphate-dependent phosphofructokinase: B1H19_12520, B1H19_27770, B1H19_36835.
* D-Ribose 5-phosphate <=> 5-Phospho-alpha-D-ribose 1-diphosphate. ATP + D-Ribose 5-phosphate <=> AMP + 5-Phospho-alpha-D-ribose 1-diphosphate (R01049, EC 2.7.6.1). Catalysed by ribose-phosphate pyrophosphokinase: B1H19_17245.
* L-Lysine <=> N6-Hydroxy-L-lysine. L-Lysine + Oxygen + NADPH + H+ <=> N6-Hydroxy-L-lysine + NADP+ + H2O (R00448, EC 1.14.13.59). Catalysed by lysine N6-hydroxylase: B1H19_09125.
* Hydrogen sulfide + O-Acetyl-L-serine <=> Acetate + L-Cysteine. O-Acetyl-L-serine + Hydrogen sulfide <=> L-Cysteine + Acetate (R00897, EC 2.5.1.47). Catalysed by cysteine synthase: B1H19_08530.
* L-Serine <=> 5,10-Methylenetetrahydromethanopterin. L-Serine + 5,6,7,8-Tetrahydromethanopterin <=> 5,10-Methylenetetrahydromethanopterin + Glycine + H2O (R09099, EC 2.1.2.1). Catalysed by glycine hydroxymethyltransferase: glyA, B1H19_27490, B1H19_27965.
* 2-Phospho-D-glycerate <=> 3-Phospho-D-glycerate (R01518, EC 5.4.2.11). Catalysed by 2,3-bisphosphoglycerate-dependent phosphoglycerate mutase: B1H19_24270.
* alpha-D-Glucose 6-phosphate <=> beta-D-Fructose 6-phosphate (R02740, EC 5.3.1.9). Catalysed by glucose-6-phosphate isomerase: B1H19_11635.
* Homogentisate <=> 4-Maleylacetoacetate. Homogentisate + Oxygen <=> 4-Maleylacetoacetate (R02519, EC 1.13.11.5). Catalysed by homogentisate 1,2-dioxygenase: B1H19_10590.
* Maleylpyruvate <=> 3-Fumarylpyruvate (R03868, EC 5.2.1.4). Catalysed by maleylpyruvate isomerase: B1H19_04705, B1H19_06230, B1H19_11730.
* 4-Hydroxybenzoate <=> Phenol. 4-Hydroxybenzoate <=> Phenol + CO2 (R01238, EC 4.1.1.61). Catalysed by flavin prenyltransferase: B1H19_19445.
* Formate <=> CO2. Formate + NAD+ <=> H+ + CO2 + NADH (R00519, EC 1.17.1.9). Catalysed by formate dehydrogenase subunit gamma: B1H19_10400.
* 4-Hydroxybenzoate <=> 3,4-Dihydroxybenzoate. 4-Hydroxybenzoate + Oxygen + NADPH + H+ <=> 3,4-Dihydroxybenzoate + NADP+ + H2O (R01298, EC 1.14.13.2). Catalysed by p-hydroxybenzoate 3-monooxygenase: B1H19_06900.
* S-(Hydroxymethyl)glutathione <=> S-Formylglutathione. S-(Hydroxymethyl)glutathione + NAD+ <=> S-Formylglutathione + NADH + H+ (R06983, EC 1.1.1.284). Catalysed by S-(hydroxymethyl)glutathione dehydrogenase / alcohol dehydrogenase: B1H19_10555, B1H19_13360.
* D-Gluconic acid <=> 6-Phospho-D-gluconate. ATP + D-Gluconic acid <=> ADP + 6-Phospho-D-gluconate (R01737, EC 2.7.1.12). Catalysed by gluconokinase: B1H19_25485.
* L-Aspartate 4-semialdehyde <=> (2S,4S)-4-Hydroxy-2,3,4,5-tetrahydrodipicolinate. L-Aspartate 4-semialdehyde + Pyruvate <=> (2S,4S)-4-Hydroxy-2,3,4,5-tetrahydrodipicolinate + H2O (R10147, EC 4.3.3.7). Catalysed by 4-hydroxy-tetrahydrodipicolinate synthase: B1H19_13205, B1H19_22290, B1H19_29305, B1H19_33510, B1H19_37375.
* L-2,4-Diaminobutanoate <=> 1,3-Diaminopropane. L-2,4-Diaminobutanoate <=> 1,3-Diaminopropane + CO2 (R07650, EC 4.1.1.86). Catalysed by L-2,4-diaminobutyrate decarboxylase: B1H19_11000, B1H19_11960.
* Ectoine <=> 5-Hydroxyectoine. Ectoine + 2-Oxoglutarate + Oxygen <=> 5-Hydroxyectoine + Succinate + CO2 (R08050, EC 1.14.11.55). Catalysed by ectoine hydroxylase: B1H19_11430.
* 3-Hydroxypimeloyl-CoA <=> 3-Oxopimeloyl-CoA. 3-Hydroxypimeloyl-CoA + NAD+ <=> 3-Oxopimeloyl-CoA + NADH + H+ (R05305, EC 1.1.1.35). Catalysed by 3-hydroxyacyl-CoA dehydrogenase / enoyl-CoA hydratase / 3-hydroxybutyryl-CoA epimerase: B1H19_34205.
* 3-Oxopimeloyl-CoA <=> Glutaryl-CoA. 3-Oxopimeloyl-CoA + CoA <=> Glutaryl-CoA + Acetyl-CoA (R05586, EC 2.3.1.16). Catalysed by acetyl-CoA acyltransferase: B1H19_13395, B1H19_30500.
* Xanthine <=> Urate. Xanthine + NAD+ + H2O <=> Urate + NADH + H+ (R02103, EC 1.17.1.4). Catalysed by xanthine dehydrogenase YagR molybdenum-binding subunit: B1H19_06735, B1H19_31595, B1H19_35725; xanthine dehydrogenase YagS FAD-binding subunit: B1H19_06730, B1H19_31590, B1H19_35720; xanthine dehydrogenase small subunit: B1H19_03440; xanthine dehydrogenase large subunit: B1H19_03435; xanthine dehydrogenase YagT iron-sulfur-binding subunit: B1H19_06725, B1H19_31585, B1H19_35715.
* Urate <=> 5-Hydroxyisourate. Urate + Oxygen + H2O <=> 5-Hydroxyisourate + Hydrogen peroxide (R02106, EC 1.7.3.3). Catalysed by urate oxidase: B1H19_31945.
* 5-Hydroxyisourate <=> 5-Hydroxy-2-oxo-4-ureido-2,5-dihydro-1H-imidazole-5-carboxylate. 5-Hydroxyisourate + H2O <=> 5-Hydroxy-2-oxo-4-ureido-2,5-dihydro-1H-imidazole-5-carboxylate (R06601, EC 3.5.2.17). Catalysed by 5-hydroxyisourate hydrolase: B1H19_31940.
* 5-Hydroxy-2-oxo-4-ureido-2,5-dihydro-1H-imidazole-5-carboxylate <=> (S)-Allantoin. 5-Hydroxy-2-oxo-4-ureido-2,5-dihydro-1H-imidazole-5-carboxylate <=> (S)-Allantoin + CO2 (R06604, EC 4.1.1.97). Catalysed by 2-oxo-4-hydroxy-4-carboxy-5-ureidoimidazoline decarboxylase: B1H19_25450, B1H19_31935.
* (S)-Allantoin <=> Allantoate. (S)-Allantoin + H2O <=> Allantoate (R02425, EC 3.5.2.5). Catalysed by allantoinase: B1H19_32005.
* Allantoate <=> (S)-Ureidoglycolate + Urea. Allantoate + H2O <=> (S)-Ureidoglycolate + Urea (R02422, EC 3.5.3.4). Catalysed by allantoicase: B1H19_15180, B1H19_32010.
* Urea <=> HCO3- + Ammonia. Urea + 2 H2O <=> HCO3- + 2 Ammonia (R13420, EC 3.5.1.5). Catalysed by urease subunit alpha: B1H19_28285, B1H19_36765; urease subunit beta: B1H19_36760; urease subunit gamma: B1H19_36755; urease subunit gamma/beta: B1H19_28280.
* Ammonia <=> L-Glutamine. ATP + L-Glutamate + Ammonia <=> ADP + Orthophosphate + L-Glutamine (R00253, EC 6.3.1.2). Catalysed by glutamine synthetase: B1H19_10015, B1H19_12885, B1H19_12935, B1H19_13095, B1H19_34640.
* 1,3,7-Trimethyluric acid <=> 3,6,8-Trimethylallantoin. 1,3,7-Trimethyluric acid + Oxygen + 2 H2O <=> 3,6,8-Trimethylallantoin + CO2 + Hydrogen peroxide (R07981, EC 1.7.3.3). Catalysed by urate oxidase: B1H19_31945.
* Acrylic acid <=> Acrylamide. Acrylic acid + Ammonia <=> Acrylamide + H2O (R05551, EC 3.5.1.4). Catalysed by amidase: B1H19_04725, B1H19_08415, B1H19_08880, B1H19_10510, B1H19_22500, B1H19_32185, B1H19_34155.
* Acrylamide <=> Acrylonitrile. Acrylamide <=> Acrylonitrile + H2O (R05379, EC 4.2.1.84). Catalysed by nitrile hydratase subunit alpha: B1H19_12140.
* O-Succinyl-L-homoserine + Hydrogen sulfide <=> L-Homocysteine + Succinate (R01288, EC 2.5.1.48). Catalysed by cystathionine gamma-synthase: B1H19_19875, B1H19_25925.
* Hydrogen sulfide <=> Polysulfide. n Hydrogen sulfide + n Quinone <=> Polysulfide + n Hydroquinone (R10152, EC 1.8.5.4). Catalysed by sulfide:quinone oxidoreductase: B1H19_17665.
* Anthranilate <=> Anthraniloyl-CoA. ATP + Anthranilate + CoA <=> AMP + Diphosphate + Anthraniloyl-CoA (R00982, EC 6.2.1.32). Catalysed by 2-aminobenzoate-CoA ligase: B1H19_30390.
* Anthraniloyl-CoA <=> 2-Amino-5-oxocyclohex-1-enecarbonyl-CoA. Anthraniloyl-CoA + Oxygen + 2 NADH + 2 H+ <=> 2-Amino-5-oxocyclohex-1-enecarbonyl-CoA + H2O + 2 NAD+ (R03998, EC 1.14.13.40). Catalysed by anthraniloyl-CoA monooxygenase: B1H19_30360.
* Anthraniloyl-CoA <=> 2-Amino-5-oxocyclohex-1-enecarbonyl-CoA. Anthraniloyl-CoA + Oxygen + 2 NADPH + 2 H+ <=> 2-Amino-5-oxocyclohex-1-enecarbonyl-CoA + H2O + 2 NADP+ (R03999, EC 1.14.13.40). Catalysed by anthraniloyl-CoA monooxygenase: B1H19_30360.
* Thiosulfate <=> Sulfite. Thiosulfate + Cyanide ion <=> Sulfite + Thiocyanate (R01931, EC 2.8.1.1). Catalysed by thiosulfate/3-mercaptopyruvate sulfurtransferase: B1H19_24070, B1H19_29930.
* D-Glucose 1-phosphate <=> UDP-glucose. UTP + D-Glucose 1-phosphate <=> Diphosphate + UDP-glucose (R00289, EC 2.7.7.9). Catalysed by UTP--glucose-1-phosphate uridylyltransferase: B1H19_17590.
* UDP-glucose <=> UDP-glucuronate. UDP-glucose + H2O + 2 NAD+ <=> UDP-glucuronate + 2 NADH + 2 H+ (R00286, EC 1.1.1.22). Catalysed by UDPglucose 6-dehydrogenase: B1H19_16885, B1H19_28705.
* O-Phospho-L-serine <=> L-Serine. O-Phospho-L-serine + H2O <=> L-Serine + Orthophosphate (R00582, EC 3.1.3.3). Catalysed by phosphoserine phosphatase: B1H19_11130, B1H19_21635.
* (R)-Lactate <=> Pyruvate. (R)-Lactate + NAD+ <=> Pyruvate + NADH + H+ (R00704, EC 1.1.1.28). Catalysed by D-lactate dehydrogenase: B1H19_12515.
* Ethanol <=> Acetaldehyde. Ethanol + NADP+ <=> Acetaldehyde + NADPH + H+ (R00746, EC 1.1.1.2). Catalysed by alcohol dehydrogenase (NADP+): B1H19_22370.
* Ethanol <=> Acetaldehyde. Ethanol + NAD+ <=> Acetaldehyde + NADH + H+ (R00754, EC 1.1.1.1). Catalysed by S-(hydroxymethyl)glutathione dehydrogenase / alcohol dehydrogenase: B1H19_10555, B1H19_13360; alcohol dehydrogenase, propanol-preferring: B1H19_06905.
* D-Fructose 1-phosphate <=> Glycerone phosphate. D-Fructose 1-phosphate <=> Glycerone phosphate + D-Glyceraldehyde (R02568, EC 4.1.2.13). Catalysed by fructose-bisphosphate aldolase, class II: B1H19_20200, B1H19_34135.
* alpha-D-Glucose <=> beta-D-Glucose (R01602, EC 5.1.3.3). Catalysed by aldose 1-epimerase: B1H19_04150, B1H19_20210.
* beta-D-Glucose <=> beta-D-Glucose 6-phosphate. ATP + beta-D-Glucose <=> ADP + beta-D-Glucose 6-phosphate (R01600, EC 2.7.1.2). Catalysed by glucokinase: B1H19_08640, B1H19_12555, B1H19_24440, B1H19_32075.
* beta-D-Glucose <=> beta-D-Glucose 6-phosphate. Polyphosphate + beta-D-Glucose <=> Polyphosphate + beta-D-Glucose 6-phosphate (R02187, EC 2.7.1.63). Catalysed by polyphosphate glucokinase: B1H19_26285.
* alpha-D-Glucose <=> alpha-D-Glucose 6-phosphate. ATP + alpha-D-Glucose <=> ADP + alpha-D-Glucose 6-phosphate (R01786, EC 2.7.1.2). Catalysed by glucokinase: B1H19_08640, B1H19_12555, B1H19_24440, B1H19_32075.
* alpha-D-Glucose <=> alpha-D-Glucose 6-phosphate. Polyphosphate + alpha-D-Glucose <=> Polyphosphate + alpha-D-Glucose 6-phosphate (R02189, EC 2.7.1.63). Catalysed by polyphosphate glucokinase: B1H19_26285.
* Butanoyl-CoA <=> Crotonoyl-CoA. Butanoyl-CoA + NADP+ <=> Crotonoyl-CoA + NADPH + H+ (R09738, EC 1.3.1.86). Catalysed by crotonyl-CoA reductase: B1H19_32470.
* myo-Inositol <=> 2,4,6/3,5-Pentahydroxycyclohexanone. myo-Inositol + NAD+ <=> 2,4,6/3,5-Pentahydroxycyclohexanone + NADH + H+ (R01183, EC 1.1.1.18). Catalysed by myo-inositol 2-dehydrogenase / D-chiro-inositol 1-dehydrogenase: B1H19_15480, B1H19_15505.
* 2,4,6/3,5-Pentahydroxycyclohexanone <=> 3D-3,5/4-Trihydroxycyclohexane-1,2-dione. 2,4,6/3,5-Pentahydroxycyclohexanone <=> 3D-3,5/4-Trihydroxycyclohexane-1,2-dione + H2O (R02782, EC 4.2.1.44). Catalysed by inosose dehydratase: B1H19_03885, B1H19_15475.
* 3D-3,5/4-Trihydroxycyclohexane-1,2-dione <=> 5-Deoxy-D-glucuronate. 3D-3,5/4-Trihydroxycyclohexane-1,2-dione + H2O <=> 5-Deoxy-D-glucuronate (R08603, EC 3.7.1.22). Catalysed by 3D-(3,5/4)-trihydroxycyclohexane-1,2-dione acylhydrolase (decyclizing): B1H19_15455.
* 5-Deoxy-D-glucuronate <=> 2-Deoxy-5-keto-D-gluconic acid (R08503, EC 5.3.1.30). Catalysed by 5-deoxy-glucuronate isomerase: B1H19_15460.
* 2-Deoxy-5-keto-D-gluconic acid <=> 2-Deoxy-5-keto-D-gluconic acid 6-phosphate. 2-Deoxy-5-keto-D-gluconic acid + ATP <=> 2-Deoxy-5-keto-D-gluconic acid 6-phosphate + ADP (R05661, EC 2.7.1.92). Catalysed by 5-dehydro-2-deoxygluconokinase: B1H19_15470.
* Benzoyl phosphate <=> Benzoate. Benzoyl phosphate + H2O <=> Benzoate + Orthophosphate (R01421, EC 3.6.1.7). Catalysed by acylphosphatase: B1H19_28555.
* Cholesterol <=> Cholest-4-en-3-one. Cholesterol + Oxygen <=> Cholest-4-en-3-one + Hydrogen peroxide (R01459, EC 1.1.3.6). Catalysed by cholesterol oxidase: B1H19_05040, B1H19_24985.
* Cholest-4-en-3-one <=> Delta4-Dafachronic acid. Cholest-4-en-3-one + 6 Reduced ferredoxin + 6 H+ + 3 Oxygen <=> Delta4-Dafachronic acid + 6 Oxidized ferredoxin + 4 H2O (R11357, EC 1.14.15.29). Catalysed by cholest-4-en-3-one 26-monooxygenase: B1H19_13495.
* Delta4-Dafachronic acid <=> (25S)-3-Oxocholest-4-en-26-oyl-CoA. ATP + Delta4-Dafachronic acid + CoA <=> AMP + Diphosphate + (25S)-3-Oxocholest-4-en-26-oyl-CoA (R10770, EC 6.2.1.42). Catalysed by 3-oxocholest-4-en-26-oate---CoA ligase: B1H19_07980.
* (25S)-3-Oxocholest-4-en-26-oyl-CoA <=> 3-Oxocholest-4,24-dien-26-oyl-CoA. (25S)-3-Oxocholest-4-en-26-oyl-CoA + Acceptor <=> 3-Oxocholest-4,24-dien-26-oyl-CoA + Reduced acceptor (R13463, EC 1.3.99.-). Catalysed by 3-oxocholest-4-en-26-oyl-CoA dehydrogenase alpha subunit: B1H19_08040, B1H19_22000; 3-oxocholest-4-en-26-oyl-CoA dehydrogenase beta subunit: B1H19_21180, B1H19_22010.
* (25R)-3-Oxocholest-4-en-26-oate <=> (25R)-3-Oxocholest-4-en-26-oyl-CoA. (25R)-3-Oxocholest-4-en-26-oate + ATP + CoA <=> (25R)-3-Oxocholest-4-en-26-oyl-CoA + AMP + Diphosphate (R13461, EC 6.2.1.42). Catalysed by 3-oxocholest-4-en-26-oate---CoA ligase: B1H19_07980.
* Pyridoxine <=> Pyridoxal. Pyridoxine + NADP+ <=> Pyridoxal + NADPH + H+ (R01708, EC 1.1.1.65). Catalysed by pyridoxine 4-dehydrogenase: B1H19_00310.
* Pyridoxamine <=> Pyridoxal. Pyridoxamine + H2O + Oxygen <=> Pyridoxal + Ammonia + Hydrogen peroxide (R01710, EC 1.4.3.5). Catalysed by pyridoxamine 5'-phosphate oxidase: B1H19_07945, B1H19_18105, B1H19_24850.
* Pyridoxine <=> Pyridoxal. Pyridoxine + Oxygen <=> Pyridoxal + Hydrogen peroxide (R01711, EC 1.4.3.5). Catalysed by pyridoxamine 5'-phosphate oxidase: B1H19_07945, B1H19_18105, B1H19_24850.
* L-Homoserine <=> O-Phospho-L-homoserine. ATP + L-Homoserine <=> ADP + O-Phospho-L-homoserine (R01771, EC 2.7.1.39). Catalysed by homoserine kinase: B1H19_27450.
* O-Phospho-L-homoserine <=> L-Threonine. O-Phospho-L-homoserine + H2O <=> L-Threonine + Orthophosphate (R01466, EC 4.2.3.1). Catalysed by threonine synthase: B1H19_24470, B1H19_27445, B1H19_36185.
* L-Threonine <=> Glycine. L-Threonine <=> Glycine + Acetaldehyde (R00751, EC 4.1.2.48). Catalysed by threonine aldolase: B1H19_08700.
* L-Homoserine <=> L-Aspartate 4-semialdehyde. L-Homoserine + NAD+ <=> L-Aspartate 4-semialdehyde + NADH + H+ (R01773, EC 1.1.1.3). Catalysed by homoserine dehydrogenase: B1H19_27440.
* L-Homoserine <=> L-Aspartate 4-semialdehyde. L-Homoserine + NADP+ <=> L-Aspartate 4-semialdehyde + NADPH + H+ (R01775, EC 1.1.1.3). Catalysed by homoserine dehydrogenase: B1H19_27440.
* 3-[(3aS,4S,7aS)-7a-Methyl-1,5-dioxo-octahydro-1H-inden-4-yl]propanoate <=> 3-[(3aS,4S,7aS)-7a-Methyl-1,5-dioxo-octahydro-1H-inden-4-yl]propanoyl-CoA. ATP + 3-[(3aS,4S,7aS)-7a-Methyl-1,5-dioxo-octahydro-1H-inden-4-yl]propanoate + CoA <=> AMP + Diphosphate + 3-[(3aS,4S,7aS)-7a-Methyl-1,5-dioxo-octahydro-1H-inden-4-yl]propanoyl-CoA (R10769, EC 6.2.1.41). Catalysed by HIP---CoA ligase: B1H19_18045.
* N-Succinyl-LL-2,6-diaminoheptanedioate <=> LL-2,6-Diaminoheptanedioate. N-Succinyl-LL-2,6-diaminoheptanedioate + H2O <=> Succinate + LL-2,6-Diaminoheptanedioate (R02734, EC 3.5.1.18). Catalysed by succinyl-diaminopimelate desuccinylase: B1H19_26575.
* LL-2,6-Diaminoheptanedioate <=> meso-2,6-Diaminoheptanedioate (R02735, EC 5.1.1.7). Catalysed by diaminopimelate epimerase: B1H19_29590.
* meso-2,6-Diaminoheptanedioate <=> L-Lysine. meso-2,6-Diaminoheptanedioate <=> L-Lysine + CO2 (R00451, EC 4.1.1.20). Catalysed by diaminopimelate decarboxylase: B1H19_02695, B1H19_05135, B1H19_08100, B1H19_09160, B1H19_17015, B1H19_21835, B1H19_27435.
* L-Fuculose 1-phosphate <=> (S)-Lactaldehyde + Glycerone phosphate. L-Fuculose 1-phosphate <=> Glycerone phosphate + (S)-Lactaldehyde (R02262, EC 4.1.2.17). Catalysed by L-fuculose-phosphate aldolase: B1H19_11335.
* 2-Carboxy-2,5-dihydro-5-oxofuran-2-acetate <=> 2-Oxo-2,3-dihydrofuran-5-acetate. 2-Carboxy-2,5-dihydro-5-oxofuran-2-acetate <=> 2-Oxo-2,3-dihydrofuran-5-acetate + CO2 (R03470, EC 4.1.1.44). Catalysed by 3-oxoadipate enol-lactonase / 4-carboxymuconolactone decarboxylase: B1H19_32085.
* D-Allose 6-phosphate <=> D-Allulose 6-phosphate (R09030, EC 5.3.1.6). Catalysed by ribose 5-phosphate isomerase B: B1H19_15095.
* 3-Hydroxy-3-(4-methylpent-3-en-1-yl)glutaryl-CoA <=> 7-Methyl-3-oxo-6-octenoyl-CoA. 3-Hydroxy-3-(4-methylpent-3-en-1-yl)glutaryl-CoA <=> 7-Methyl-3-oxo-6-octenoyl-CoA + Acetate (R08090, EC 4.1.3.4). Catalysed by hydroxymethylglutaryl-CoA lyase: B1H19_15640.
* 7-Methyl-3-oxo-6-octenoyl-CoA <=> 5-Methylhex-4-enoyl-CoA + Acetyl-CoA. 7-Methyl-3-oxo-6-octenoyl-CoA + CoA <=> 5-Methylhex-4-enoyl-CoA + Acetyl-CoA (R08091, EC 2.3.1.16). Catalysed by acetyl-CoA acyltransferase: B1H19_13395, B1H19_30500.
* (2E)-5-Methylhexa-2,4-dienoyl-CoA <=> 3-Hydroxy-5-methylhex-4-enoyl-CoA. (2E)-5-Methylhexa-2,4-dienoyl-CoA + H2O <=> 3-Hydroxy-5-methylhex-4-enoyl-CoA (R08093, EC 4.2.1.17). Catalysed by enoyl-CoA hydratase: B1H19_27875; 3-hydroxyacyl-CoA dehydrogenase / enoyl-CoA hydratase / 3-hydroxybutyryl-CoA epimerase: B1H19_34205.
* 3-Hydroxy-5-methylhex-4-enoyl-CoA <=> 5-Methyl-3-oxo-4-hexenoyl-CoA. 3-Hydroxy-5-methylhex-4-enoyl-CoA + NAD+ <=> 5-Methyl-3-oxo-4-hexenoyl-CoA + NADH + H+ (R08094, EC 1.1.1.35). Catalysed by 3-hydroxyacyl-CoA dehydrogenase / enoyl-CoA hydratase / 3-hydroxybutyryl-CoA epimerase: B1H19_34205.
* 5-Methyl-3-oxo-4-hexenoyl-CoA <=> 3-Methylcrotonyl-CoA. 5-Methyl-3-oxo-4-hexenoyl-CoA + CoA <=> 3-Methylcrotonyl-CoA + Acetyl-CoA (R08095, EC 2.3.1.16). Catalysed by acetyl-CoA acyltransferase: B1H19_13395, B1H19_30500.
* 4-Hydroxyphenylglyoxylate <=> 4-Hydroxybenzaldehyde. 4-Hydroxyphenylglyoxylate <=> 4-Hydroxybenzaldehyde + CO2 (R02672, EC 4.1.1.7). Catalysed by benzoylformate decarboxylase: B1H19_33345.
* O-Phospho-L-serine <=> 3-Phosphonooxypyruvate. O-Phospho-L-serine + 2-Oxoglutarate <=> 3-Phosphonooxypyruvate + L-Glutamate (R04173, EC 2.6.1.52). Catalysed by phosphoserine aminotransferase: B1H19_24740.
* 2,3,4,5-Tetrahydrodipicolinate <=> (2S,4S)-4-Hydroxy-2,3,4,5-tetrahydrodipicolinate. 2,3,4,5-Tetrahydrodipicolinate + NAD+ + H2O <=> (2S,4S)-4-Hydroxy-2,3,4,5-tetrahydrodipicolinate + NADH + H+ (R04198, EC 1.17.1.8). Catalysed by 4-hydroxy-tetrahydrodipicolinate reductase: B1H19_29280.
* 2,3,4,5-Tetrahydrodipicolinate <=> (2S,4S)-4-Hydroxy-2,3,4,5-tetrahydrodipicolinate. 2,3,4,5-Tetrahydrodipicolinate + NADP+ + H2O <=> (2S,4S)-4-Hydroxy-2,3,4,5-tetrahydrodipicolinate + NADPH + H+ (R04199, EC 1.17.1.8). Catalysed by 4-hydroxy-tetrahydrodipicolinate reductase: B1H19_29280.
* 3-Chloro-cis,cis-muconate <=> Protoanemonin. 3-Chloro-cis,cis-muconate <=> Protoanemonin + Hydrochloric acid + CO2 (R05390, EC 5.5.1.1). Catalysed by muconate cycloisomerase: B1H19_35600.
* Protoanemonin <=> cis-Acetylacrylate. Protoanemonin + H2O <=> cis-Acetylacrylate (R05510, EC 3.1.1.45). Catalysed by carboxymethylenebutenolidase: B1H19_13895, B1H19_36530.
* 2,3,4,5-Tetrahydrodipicolinate <=> N-Succinyl-2-L-amino-6-oxoheptanedioate. Succinyl-CoA + 2,3,4,5-Tetrahydrodipicolinate + H2O <=> CoA + N-Succinyl-2-L-amino-6-oxoheptanedioate (R04365, EC 2.3.1.117). Catalysed by 2,3,4,5-tetrahydropyridine-2,6-dicarboxylate N-succinyltransferase: B1H19_11525.
* N-Succinyl-LL-2,6-diaminoheptanedioate <=> N-Succinyl-2-L-amino-6-oxoheptanedioate. N-Succinyl-LL-2,6-diaminoheptanedioate + 2-Oxoglutarate <=> N-Succinyl-2-L-amino-6-oxoheptanedioate + L-Glutamate (R04475, EC 2.6.1.17). Catalysed by acetylornithine/N-succinyldiaminopimelate aminotransferase: B1H19_09850; N-succinyldiaminopimelate aminotransferase: B1H19_20230.
* cis-4-Carboxymethylenebut-2-en-4-olide <=> 2-Maleylacetate. cis-4-Carboxymethylenebut-2-en-4-olide + H2O <=> 2-Maleylacetate (R03893, EC 3.1.1.45). Catalysed by carboxymethylenebutenolidase: B1H19_13895, B1H19_36530.
* Parathion <=> Paraoxon. Parathion + [Reduced NADPH---hemoprotein reductase] + Oxygen <=> Paraoxon + [Oxidized NADPH---hemoprotein reductase] + Sulfur + H2O (R05259, EC 1.14.14.1). Catalysed by cytochrome P450 / NADPH-cytochrome P450 reductase: B1H19_34845.
* 1,2-Dichloroethane <=> 2-Chloroethanol. 1,2-Dichloroethane + H2O <=> 2-Chloroethanol + Hydrochloric acid (R05284, EC 3.8.1.5). Catalysed by haloalkane dehalogenase: B1H19_01265.
* Chloroacetaldehyde <=> Chloroacetic acid. Chloroacetaldehyde + NAD+ + H2O <=> Chloroacetic acid + NADH + H+ (R05286, EC 1.2.1.3). Catalysed by aldehyde dehydrogenase (NAD+): B1H19_10560, B1H19_13455, B1H19_23315, B1H19_25715, B1H19_33140.
* Chloroacetic acid <=> Glycolate. Chloroacetic acid + H2O <=> Glycolate + Hydrochloric acid (R05287, EC 3.8.1.2). Catalysed by 2-haloacid dehalogenase: B1H19_04210.
* 4-Methylmuconolactone <=> 3-Methyl-cis,cis-hexadienedioate (R05300, EC 5.5.1.1). Catalysed by muconate cycloisomerase: B1H19_35600.
* trans-1,3-Dichloropropene <=> trans-3-Chloro-2-propene-1-ol. trans-1,3-Dichloropropene + H2O <=> trans-3-Chloro-2-propene-1-ol + Hydrochloric acid (R05367, EC 3.8.1.5). Catalysed by haloalkane dehalogenase: B1H19_01265.
* trans-3-Chloro-2-propene-1-ol <=> trans-3-Chloroallyl aldehyde. trans-3-Chloro-2-propene-1-ol + NAD+ <=> trans-3-Chloroallyl aldehyde + NADH + H+ (R05233, EC 1.1.1.1). Catalysed by S-(hydroxymethyl)glutathione dehydrogenase / alcohol dehydrogenase: B1H19_10555, B1H19_13360; alcohol dehydrogenase, propanol-preferring: B1H19_06905.
* trans-3-Chloroallyl aldehyde <=> trans-3-Chloroacrylic acid. trans-3-Chloroallyl aldehyde + H2O <=> trans-3-Chloroacrylic acid + 2 H+ (R05237, EC 1.2.1.3). Catalysed by aldehyde dehydrogenase (NAD+): B1H19_10560, B1H19_13455, B1H19_23315, B1H19_25715, B1H19_33140.
* cis-1,3-Dichloropropene <=> cis-3-Chloro-2-propene-1-ol. cis-1,3-Dichloropropene + H2O <=> cis-3-Chloro-2-propene-1-ol + Hydrochloric acid (R05368, EC 3.8.1.5). Catalysed by haloalkane dehalogenase: B1H19_01265.
* cis-3-Chloro-2-propene-1-ol <=> cis-3-Chloroallyl aldehyde. cis-3-Chloro-2-propene-1-ol + NAD+ <=> cis-3-Chloroallyl aldehyde + NADH + H+ (R05234, EC 1.1.1.1). Catalysed by S-(hydroxymethyl)glutathione dehydrogenase / alcohol dehydrogenase: B1H19_10555, B1H19_13360; alcohol dehydrogenase, propanol-preferring: B1H19_06905.
* cis-3-Chloroallyl aldehyde <=> cis-3-Chloroacrylic acid. cis-3-Chloroallyl aldehyde + H2O <=> cis-3-Chloroacrylic acid + 2 H+ (R05238, EC 1.2.1.3). Catalysed by aldehyde dehydrogenase (NAD+): B1H19_10560, B1H19_13455, B1H19_23315, B1H19_25715, B1H19_33140.
* 1,3,4,6-Tetrachloro-1,4-cyclohexadiene <=> 2,4,5-Trichloro-2,5-cyclohexadiene-1-ol. 1,3,4,6-Tetrachloro-1,4-cyclohexadiene + H2O <=> 2,4,5-Trichloro-2,5-cyclohexadiene-1-ol + Hydrochloric acid (R05369, EC 3.8.1.5). Catalysed by haloalkane dehalogenase: B1H19_01265.
* 2,4,5-Trichloro-2,5-cyclohexadiene-1-ol <=> 2,5-Dichloro-2,5-cyclohexadiene-1,4-diol. 2,4,5-Trichloro-2,5-cyclohexadiene-1-ol + H2O <=> 2,5-Dichloro-2,5-cyclohexadiene-1,4-diol + Hydrochloric acid (R05370, EC 3.8.1.5). Catalysed by haloalkane dehalogenase: B1H19_01265.
* Benzoylacetyl-CoA <=> Benzoyl-CoA. Benzoylacetyl-CoA + CoA <=> Benzoyl-CoA + Acetyl-CoA (R05506, EC 2.3.1.16). Catalysed by acetyl-CoA acyltransferase: B1H19_13395, B1H19_30500.
* 3-(3-Hydroxyphenyl)propanoic acid <=> 3-(2,3-Dihydroxyphenyl)propanoate. 3-(3-Hydroxyphenyl)propanoic acid + Oxygen + NADH + H+ <=> 3-(2,3-Dihydroxyphenyl)propanoate + H2O + NAD+ (R06786, EC 1.14.13.127). Catalysed by 3-(3-hydroxy-phenyl)propionate hydroxylase: B1H19_29485.
* Phenylpropanoate <=> cis-3-(Carboxy-ethyl)-3,5-cyclo-hexadiene-1,2-diol. Phenylpropanoate + Oxygen + NADH + H+ <=> cis-3-(Carboxy-ethyl)-3,5-cyclo-hexadiene-1,2-diol + NAD+ (R06782, EC 1.14.12.19). Catalysed by 3-phenylpropionate/trans-cinnamate dioxygenase ferredoxin reductase component: B1H19_00790, B1H19_05275, B1H19_08105, B1H19_12460, B1H19_14290; 3-phenylpropionate/trans-cinnamate dioxygenase ferredoxin component: B1H19_07815, B1H19_11560.
* cis-2-Chloro-4-carboxymethylenebut-2-en-1,4-olide <=> 2-Chloromaleylacetate. cis-2-Chloro-4-carboxymethylenebut-2-en-1,4-olide + H2O <=> 2-Chloromaleylacetate (R05511, EC 3.1.1.45). Catalysed by carboxymethylenebutenolidase: B1H19_13895, B1H19_36530.
* trans-4-Carboxymethylenebut-2-en-4-olide <=> 2-Maleylacetate. trans-4-Carboxymethylenebut-2-en-4-olide + H2O <=> 2-Maleylacetate (R06838, EC 3.1.1.45). Catalysed by carboxymethylenebutenolidase: B1H19_13895, B1H19_36530.
* 2,5-Dichloro-carboxymethylenebut-2-en-4-olide <=> 2,5-Dichloro-4-oxohex-2-enedioate. 2,5-Dichloro-carboxymethylenebut-2-en-4-olide + H2O <=> 2,5-Dichloro-4-oxohex-2-enedioate (R06835, EC 3.1.1.45). Catalysed by carboxymethylenebutenolidase: B1H19_13895, B1H19_36530.
* 1-Hydroxymethylnaphthalene <=> 1-Naphthaldehyde. 1-Hydroxymethylnaphthalene + NAD+ <=> 1-Naphthaldehyde + NADH + H+ (R06917, EC 1.1.1.1). Catalysed by S-(hydroxymethyl)glutathione dehydrogenase / alcohol dehydrogenase: B1H19_10555, B1H19_13360; alcohol dehydrogenase, propanol-preferring: B1H19_06905.
* (2-Naphthyl)methanol <=> 2-Naphthaldehyde. (2-Naphthyl)methanol + NAD+ <=> 2-Naphthaldehyde + NADH + H+ (R06927, EC 1.1.1.1). Catalysed by S-(hydroxymethyl)glutathione dehydrogenase / alcohol dehydrogenase: B1H19_10555, B1H19_13360; alcohol dehydrogenase, propanol-preferring: B1H19_06905.
* Phenylacetonitrile <=> 2-Phenylacetamide. Phenylacetonitrile + H2O <=> 2-Phenylacetamide (R07854, EC 4.2.1.84). Catalysed by nitrile hydratase subunit alpha: B1H19_12140.
* 2-Phenylacetamide <=> Phenylacetic acid. 2-Phenylacetamide + H2O <=> Phenylacetic acid + Ammonia (R02540, EC 3.5.1.4). Catalysed by amidase: B1H19_04725, B1H19_08415, B1H19_08880, B1H19_10510, B1H19_22500, B1H19_32185, B1H19_34155.
* alpha-Oxo-benzeneacetic acid <=> Benzaldehyde. alpha-Oxo-benzeneacetic acid <=> Benzaldehyde + CO2 (R01764, EC 4.1.1.7). Catalysed by benzoylformate decarboxylase: B1H19_33345.
* beta-1,2,3,4,5,6-Hexachlorocyclohexane <=> beta-2,3,4,5,6-Pentachlorocyclohexanol. beta-1,2,3,4,5,6-Hexachlorocyclohexane + H2O <=> beta-2,3,4,5,6-Pentachlorocyclohexanol + Hydrochloric acid (R07669, EC 3.8.1.5). Catalysed by haloalkane dehalogenase: B1H19_01265.
* beta-2,3,4,5,6-Pentachlorocyclohexanol <=> beta-2,3,5,6-Tetrachloro-1,4-cyclohexanediol. beta-2,3,4,5,6-Pentachlorocyclohexanol + H2O <=> beta-2,3,5,6-Tetrachloro-1,4-cyclohexanediol + Hydrochloric acid (R07670, EC 3.8.1.5). Catalysed by haloalkane dehalogenase: B1H19_01265.
* Bromoxynil <=> 3,5-Dibromo-4-hydroxybenzamide. Bromoxynil + H2O <=> 3,5-Dibromo-4-hydroxybenzamide (R07780, EC 4.2.1.84). Catalysed by nitrile hydratase subunit alpha: B1H19_12140.
* Benzonitrile <=> Benzamide. Benzonitrile + H2O <=> Benzamide (R05596, EC 4.2.1.84). Catalysed by nitrile hydratase subunit alpha: B1H19_12140.
* Benzamide <=> Benzoate. Benzamide + H2O <=> Benzoate + Ammonia (R05590, EC 3.5.1.4). Catalysed by amidase: B1H19_04725, B1H19_08415, B1H19_08880, B1H19_10510, B1H19_22500, B1H19_32185, B1H19_34155.
* Trinitrotoluene <=> 4-Hydroxylamino-2,6-dinitrotoluene. Trinitrotoluene + 2 NADPH + 2 H+ <=> 4-Hydroxylamino-2,6-dinitrotoluene + 2 NADP+ + H2O (R08014, EC 1.-.-.-). Catalysed by N-ethylmaleimide reductase: B1H19_11435, B1H19_19890.
* 2,4-Diamino-6-nitrotoluene <=> 2,4-Diamino-6-hydroxylaminotoluene (R08034, EC 1.12.99.6). Catalysed by hydrogenase large subunit: B1H19_36950; hydrogenase small subunit: B1H19_36945.
* Trinitrotoluene <=> 4-Hydroxylamino-2,6-dinitrotoluene. Trinitrotoluene + 2 NADH + 2 H+ <=> 4-Hydroxylamino-2,6-dinitrotoluene + 2 NAD+ + H2O (R08017, EC 1.-.-.-). Catalysed by N-ethylmaleimide reductase: B1H19_11435, B1H19_19890.
* Trinitrotoluene <=> 2-Hydroxylamino-4,6-dinitrotoluene. Trinitrotoluene + 2 NADH + 2 H+ <=> 2-Hydroxylamino-4,6-dinitrotoluene + 2 NAD+ + H2O (R08042, EC 1.-.-.-). Catalysed by N-ethylmaleimide reductase: B1H19_11435, B1H19_19890.
* Citronellyl-CoA <=> Geranoyl-CoA. Citronellyl-CoA + Acceptor <=> Geranoyl-CoA + Reduced acceptor (R08089, EC 1.3.99.-). Catalysed by citronellyl-CoA dehydrogenase: B1H19_09070.
* 5-Fluoromuconolactone <=> 2-Maleylacetate. 5-Fluoromuconolactone + H2O <=> 2-Maleylacetate + Hydrofluoric acid (R08120, EC 3.1.1.45). Catalysed by carboxymethylenebutenolidase: B1H19_13895, B1H19_36530.
* 3-Fluoro-cis,cis-muconate <=> 4-Fluoromuconolactone (R08116, EC 5.5.1.1). Catalysed by muconate cycloisomerase: B1H19_35600.
* 4-Fluoromuconolactone <=> 2-Maleylacetate. 4-Fluoromuconolactone + H2O <=> 2-Maleylacetate + Hydrofluoric acid (R08121, EC 3.1.1.45). Catalysed by carboxymethylenebutenolidase: B1H19_13895, B1H19_36530.
* L-Fucose <=> L-Fucono-1,5-lactone. L-Fucose + NAD+ <=> L-Fucono-1,5-lactone + NADH + H+ (R08926, EC 1.1.1.122). Catalysed by D-threo-aldose 1-dehydrogenase: B1H19_01455.
* L-Fucono-1,5-lactone <=> L-Fuconate. L-Fucono-1,5-lactone + H2O <=> L-Fuconate (R10689, EC 3.1.1.120). Catalysed by L-fucono-1,5-lactonase: B1H19_01440.
* L-Fuconate <=> 2-Dehydro-3-deoxy-L-fuconate. L-Fuconate <=> 2-Dehydro-3-deoxy-L-fuconate + H2O (R03688, EC 4.2.1.68). Catalysed by L-fuconate dehydratase: B1H19_01465.
* 2,3,5-Trichlorodienelactone <=> 2,3,5-Trichloromaleylacetate. 2,3,5-Trichlorodienelactone + H2O <=> 2,3,5-Trichloromaleylacetate (R09136, EC 3.1.1.45). Catalysed by carboxymethylenebutenolidase: B1H19_13895, B1H19_36530.
* 3-Chloro-2-methyldienelactone <=> 3-Chloro-2-methylmaleylacetate. 3-Chloro-2-methyldienelactone + H2O <=> 3-Chloro-2-methylmaleylacetate (R09220, EC 3.1.1.45). Catalysed by carboxymethylenebutenolidase: B1H19_13895, B1H19_36530.
* 2-Chloro-5-methyl-cis-dienelactone <=> 2-Chloro-5-methylmaleylacetate. 2-Chloro-5-methyl-cis-dienelactone + H2O <=> 2-Chloro-5-methylmaleylacetate (R09222, EC 3.1.1.45). Catalysed by carboxymethylenebutenolidase: B1H19_13895, B1H19_36530.
* 1D-chiro-Inositol <=> 1-Keto-D-chiro-inositol. 1D-chiro-Inositol + NAD+ <=> 1-Keto-D-chiro-inositol + NADH + H+ (R09951, EC 1.1.1.369). Catalysed by myo-inositol 2-dehydrogenase / D-chiro-inositol 1-dehydrogenase: B1H19_15480, B1H19_15505.
* Methanesulfonic acid <=> Sulfite. Methanesulfonic acid + Reduced FMN + Oxygen <=> FMN + Sulfite + H2O + Formaldehyde (R10206, EC 1.14.14.34, 1.14.14.5). Catalysed by alkanesulfonate monooxygenase: B1H19_10085.
* 3,24-Dioxocholest-4-en-26-oyl-CoA <=> 3-Oxochol-4-en-24-oyl-CoA. 3,24-Dioxocholest-4-en-26-oyl-CoA + CoA <=> 3-Oxochol-4-en-24-oyl-CoA + Propanoyl-CoA (R13467, EC 2.3.1.16). Catalysed by acetyl-CoA acyltransferase: B1H19_13395, B1H19_30500.
* 3,22-Dioxochol-4-en-24-oyl-CoA <=> 3-Oxopregnene-20-carboxyl-CoA. 3,22-Dioxochol-4-en-24-oyl-CoA + CoA <=> 3-Oxopregnene-20-carboxyl-CoA + Acetyl-CoA (R13471, EC 2.3.1.16). Catalysed by acetyl-CoA acyltransferase: B1H19_13395, B1H19_30500.
* 3-Oxo-4,17-pregnadiene-20-carboxyl-CoA <=> 17-Hydroxy-3-oxo-4-pregnene-20-carboxyl-CoA. 3-Oxo-4,17-pregnadiene-20-carboxyl-CoA + H2O <=> 17-Hydroxy-3-oxo-4-pregnene-20-carboxyl-CoA (R13473, EC 4.2.1.-). Catalysed by 3-oxo-4,17-pregnadiene-20-carboxyl-CoA hydratase alpha subunit: B1H19_22005; 3-oxo-4,17-pregnadiene-20-carboxyl-CoA hydratase beta subunit: B1H19_22015.
* 17-Hydroxy-3-oxo-4-pregnene-20-carboxyl-CoA <=> Androstenedione. 17-Hydroxy-3-oxo-4-pregnene-20-carboxyl-CoA <=> Androstenedione + Propanoyl-CoA (R13474, EC 4.1.3.-). Catalysed by 17-hydroxy-3-oxo-4-pregnene-20-carboxyl-CoA lyase: B1H19_22020.
* 3-[(3aS,4S,5R,7aS)-5-Hydroxy-7a-methyl-1-oxooctahydro-1H-inden-4-yl]-3-oxopropanoyl-CoA <=> (3aS,4S,5R,7aS)-5-Hydroxy-7a-methyl-1-oxooctahydro-1H-indene-4-carboxyl-CoA + Acetyl-CoA. 3-[(3aS,4S,5R,7aS)-5-Hydroxy-7a-methyl-1-oxooctahydro-1H-inden-4-yl]-3-oxopropanoyl-CoA + CoA <=> (3aS,4S,5R,7aS)-5-Hydroxy-7a-methyl-1-oxooctahydro-1H-indene-4-carboxyl-CoA + Acetyl-CoA (R13479, EC 2.3.1.16). Catalysed by acetyl-CoA acyltransferase: B1H19_13395, B1H19_30500.
* 9-Carboxy-6-methyl-3,7-dioxononanoyl-CoA <=> 7-Carboxy-4-methyl-5-oxoheptanoyl-CoA. 9-Carboxy-6-methyl-3,7-dioxononanoyl-CoA + CoA <=> 7-Carboxy-4-methyl-5-oxoheptanoyl-CoA + Acetyl-CoA (R13483, EC 2.3.1.16). Catalysed by acetyl-CoA acyltransferase: B1H19_13395, B1H19_30500.

The pathway described above: Microbial metabolism in diverse environments - Streptomyces gilvosporeus
KEGG pathway sgv01120

Modules complete in this genome:
* Ectoine biosynthesis, aspartate => ectoine (M00033)
* Pentose phosphate pathway (Pentose phosphate cycle) (M00004)
* Pentose phosphate pathway, oxidative phase, glucose-6P => ribulose-5P (M00006)
* Pentose phosphate pathway, non-oxidative phase, fructose-6P => ribose-5P (M00007)
* Assimilatory sulfate reduction, sulfate => H2S (M00176)
* Phosphate acetyltransferase-acetate kinase pathway, acetyl-CoA => acetate (M00579)
* CAM (Crassulacean acid metabolism), dark (M00168)
